Valine, leucine, and isoleucine metabolism in Kluyvera cryocrescens NBRC 102467
Subsystem of EMBL GEMs Kluyvera cryocrescens NBRC 102467, a genome-scale metabolic model of Kluyvera cryocrescens NBRC 102467. It holds 16 reactions and 19 genes.
The model file names no subsystems; reactions are grouped by the subsystem or pathway that their identifiers have in BiGG, VMH, KEGG or MetaCyc, so a group may be only a fragment of its pathway.

1. Dihydroxy-acid dehydratase (2,3-dihydroxy-3-methylbutanoate) (DHAD1), EC 4.2.1.9
   (R)-2,3-Dihydroxy-3-methylbutanoate → 3-Methyl-2-oxobutanoate + H2O  (cytosol)
   Genes: ilvD

2. 2-isopropylmalate synthase (IPPS), EC 2.3.3.13
   3-Methyl-2-oxobutanoate + Acetyl-CoA + H2O → 3-Carboxy-3-hydroxy-4-methylpentanoate + CoA + H+  (cytosol)
   Genes: leuA or leuA

3. 2-isopropylmalate hydratase (IPPMIb), EC 4.2.1.33
   2-Isopropylmaleate + H2O ⇌ 3-Carboxy-3-hydroxy-4-methylpentanoate  (cytosol)
   Genes: leuD and leuC

4. Valine transaminase (VALTA), EC 2.6.1.6
   2-Oxoglutarate + L-Valine ⇌ 3-Methyl-2-oxobutanoate + L-Glutamate  (cytosol)
   Genes: KCR01S_RS16400

5. Valine-pyruvate aminotransferase (VPAMTr), EC 2.6.1.66
   3-Methyl-2-oxobutanoate + L-Alanine → Pyruvate + L-Valine  (cytosol)
   Genes: avtA or KCR01S_RS24130

6. 2-aceto-2-hydroxybutanoate synthase (ACHBS), EC 2.2.1.6
   2-Oxobutanoate + H+ + Pyruvate → (S)-2-Aceto-2-hydroxybutanoate + CO2  (cytosol)
   Genes: (ilvN and ilvB) or (ilvI and ilvN) or (ilvM and ilvG)

7. Ketol-acid reductoisomerase (2-Acetolactate) (KARA2), EC 1.1.1.86
   (S)-2-Aceto-2-hydroxybutanoate + H+ + NADPH ⇌ (R)-2,3-Dihydroxy-3-methylpentanoate + NADP+  (cytosol)
   Genes: ilvC

8. Dihydroxy-acid dehydratase (2,3-dihydroxy-3-methylpentanoate) (DHAD2), EC 4.2.1.9
   (R)-2,3-Dihydroxy-3-methylpentanoate → (S)-3-Methyl-2-oxopentanoate + H2O  (cytosol)
   Genes: ilvD

9. Isoleucine transaminase (ILETA), EC 2.6.1.42
   2-Oxoglutarate + L-Isoleucine ⇌ (S)-3-Methyl-2-oxopentanoate + L-Glutamate  (cytosol)
   Genes: KCR01S_RS16400

10. Leucine transaminase (irreversible) (LEUTAi), EC 2.6.1.67
   4-Methyl-2-oxopentanoate + L-Glutamate → 2-Oxoglutarate + L-Leucine  (cytosol)
   Genes: tyrB or KCR01S_RS16400

11. Acetolactate synthase (ACLS), EC 2.2.1.6
   H+ + 2 Pyruvate → (S)-2-Acetolactate + CO2  (cytosol)
   Genes: (ilvN and ilvB) or (ilvI and ilvN) or (ilvM and ilvG)

12. Ketol-acid reductoisomerase (2,3-dihydroxy-3-methylbutanoate) (KARA1), EC 1.1.1.86
   (R)-2,3-Dihydroxy-3-methylbutanoate + NADP+ ⇌ (S)-2-Acetolactate + H+ + NADPH  (cytosol)
   Genes: ilvC

13. 3-isopropylmalate dehydrogenase (IPMD), EC 1.1.1.85
   3-Carboxy-2-hydroxy-4-methylpentanoate + NAD+ → 3-Carboxy-4-methyl-2-oxopentanoate + H+ + NADH  (cytosol)
   Genes: leuB

14. 2-Oxo-4-methyl-3-carboxypentanoate decarboxylation (OMCDC), EC 1.1.1.85
   3-Carboxy-4-methyl-2-oxopentanoate + H+ → 4-Methyl-2-oxopentanoate + CO2  (cytosol)
   Genes: leuB (can also be spontaneous)

15. 3-isopropylmalate dehydratase (IPPMIa), EC 4.2.1.33
   3-Carboxy-2-hydroxy-4-methylpentanoate ⇌ 2-Isopropylmaleate + H2O  (cytosol)
   Genes: leuD and leuC

16. L-threonine deaminase (THRD_L), EC 4.3.1.19
   L-Threonine → 2-Oxobutanoate + Ammonium  (cytosol)
   Genes: sdaA or tdcB or KCR01S_RS13100 or ilvA

Genes: ilvN, ilvB, ilvI, ilvM, ilvG, ilvD, KCR01S_RS16400, leuB, leuD, leuC, leuA, ilvC, tyrB, sdaA, tdcB, KCR01S_RS13100, ilvA, avtA, KCR01S_RS24130